EMBL GEMs Lactobacillus rhamnosus GG GG ATCC 53103: Citric Acid Cycle
Organism: Lactobacillus rhamnosus GG GG ATCC 53103
6 reactions and 4 genes.
The model file names no subsystems; reactions are grouped by the subsystem or pathway that their identifiers have in BiGG, VMH, KEGG or MetaCyc, so a group may be only a fragment of its pathway.

reaction | equation | compartment | EC | gene rule | PMID
Oxoglutarate dehydrogenase (dihydrolipoamide S-succinyltransferase) | CoA + S Succinyldihydrolipoamide → Succinyl-CoA + Dihydrolipoamide | cytosol | 2.3.1.61 | - | -
Citrate lyase | Citrate → Acetate + Oxaloacetate | cytosol | 4.1.3.6 | citD and WP_005686027.1 and WP_014569805.1 | -
FRD | FADH2 + Fumarate → FAD + Succinate | cytosol | 1.3.5.1 | - | -
Fumarase | Fumarate + H2O ⇌ L-Malate | cytosol | 4.2.1.2 | WP_014570094.1 | -
Ferredoxin oxidoreductase | 2-Oxoglutarate + CoA + Ferredoxin (oxidized form 4:2) → CO2 + H+ + Succinyl-CoA + Ferredoxin (reduced form 4:2) | cytosol | - | - | -
2 oxoglutarate decarboxylase | 2-Oxoglutarate + H+ → CO2 + Succinic semialdehyde | cytosol | 4.1.1.71 | - | -